Generated by homology with MetaCyc database (JunGeng/Microbiota-D3): adenosine nucleotides degradation I
Organism: Acidaminococcus fermentans DSM 20731
4 reactions and 3 genes.

1. IMP dehydrogenase;inosine-5'-monophosphate dehydrogenase;inosine 5'-monophosphate dehydrogenase (IMP-DEHYDROG-RXN), EC 1.1.1.205
   IMP + NAD+ + H2O <=> NADH + H+ + XMP  (system)
   Genes: ACFER_RS06500 [WP_012938623.1]

2. xanthosine nucleosidase (RXN0-363), EC 3.2.2.1
   H2O + xanthosine => D-Ribose + xanthine  (system)
   Genes: ACFER_RS04375 [WP_012938210.1]

3. inosine-5'-phosphate nucleotidase;inosine-5'-phosphate phosphohydrolase;IMP 5'-nucleotidase;IMP phosphatase;inosine 5'-phosphate 5' nucleotidase (RXN-7607), EC 3.1.3.99, 3.1.3.5
   IMP + H2O => inosine + phosphate  (system)
   Genes: ACFER_RS09640 [WP_012939216.1]

4. inosine nucleosidase (INOSINE-NUCLEOSIDASE-RXN), EC 3.2.2.2
   inosine + H2O => D-Ribose + hypoxanthine  (system)
   Genes: ACFER_RS04375 [WP_012938210.1]